EMBL GEMs Comamonas testosteroni TK102: Oxidative Phosphorylation
Organism: Comamonas testosteroni TK102
24 reactions and 41 genes.
The model file names no subsystems; reactions are grouped by the subsystem or pathway that their identifiers have in BiGG, VMH, KEGG or MetaCyc, so a group may be only a fragment of its pathway.

reaction | equation | compartment | EC | gene rule | PMID
CYTBD: Cytochrome oxidase bd (ubiquinol-8: 2 protons) | 2 H+ [cytosol] + 0.5 O2 [cytosol] + Ubiquinol-8 [cytosol] → H2O [cytosol] + Ubiquinone-8 [cytosol] + 2 H+ [extracellular space] | several | - | WP_019043873.1 and WP_019043874.1 | -
CYTBDpp: Cytochrome oxidase bd (ubiquinol-8: 2 protons) (periplasm) | 2 H+ [cytosol] + 0.5 O2 [cytosol] + Ubiquinol-8 [cytosol] → H2O [cytosol] + Ubiquinone-8 [cytosol] + 2 H+ [periplasm] | several | - | WP_019043873.1 and WP_019043874.1 | -
CYTBO3: Cytochrome oxidase bo3 (ubiquinol-8: 2.5 protons) | 2.5 H+ [cytosol] + 0.5 O2 [cytosol] + Ubiquinol-8 [cytosol] → H2O [cytosol] + Ubiquinone-8 [cytosol] + 2.5 H+ [extracellular space] | several | - | WP_003055498.1 and cyoC [WP_003055501_1] and WP_003055502.1 and WP_043372638.1 | -
CYTBO3_4pp: Cytochrome oxidase bo3 (ubiquinol-8: 4 protons) (periplasm) | 4 H+ [cytosol] + 0.5 O2 [cytosol] + Ubiquinol-8 [cytosol] → H2O [cytosol] + Ubiquinone-8 [cytosol] + 4 H+ [periplasm] | several | - | WP_003055498.1 and cyoC [WP_003055501_1] and WP_003055502.1 and WP_043372638.1 | -
GLCDpp: Glucose dehydrogenase (ubiquinone-8 as acceptor) (periplasm) | Ubiquinone-8 [cytosol] + D-Glucose [periplasm] + H2O [periplasm] → Ubiquinol-8 [cytosol] + D-Gluconate [periplasm] + H+ [periplasm] | several | - | WP_043373678.1 | -
L_LACD2: L-Lactate dehydrogenase (ubiquinone) | L-Lactate + Ubiquinone-8 → Pyruvate + Ubiquinol-8 | cytosol | 1.1.2.3 | WP_003058124.1 or WP_043374478.1 | -
NADH5: NADH dehydrogenase (ubiquinone-8 ) | H+ + Nicotinamide adenine dinucleotide - reduced + Ubiquinone-8 → Nicotinamide adenine dinucleotide + Ubiquinol-8 | cytosol | - | WP_043374021.1 or WP_043374876.1 | -
NADPHQR2: NADPH Quinone Reductase (Ubiquinone-8) | H+ + Nicotinamide adenine dinucleotide phosphate - reduced + Ubiquinone-8 → Nicotinamide adenine dinucleotide phosphate + Ubiquinol-8 | cytosol | - | WP_043373636.1 or WP_043375200.1 | -
NADTRHD: NAD transhydrogenase | Nicotinamide adenine dinucleotide + Nicotinamide adenine dinucleotide phosphate - reduced → Nicotinamide adenine dinucleotide - reduced + Nicotinamide adenine dinucleotide phosphate | cytosol | 1.6.1.3 | WP_043370581.1 and WP_043375999.1 | -
NTRIR2x: Nitrite Reductase (NADH) | 5 H+ + 3 Nicotinamide adenine dinucleotide - reduced + Nitrite → 2 H2O + 3 Nicotinamide adenine dinucleotide + Ammonium | cytosol | 1.7.1.4 | WP_003058862.1 and WP_051962109.1 | -
QRr | H+ + Nicotinamide adenine dinucleotide phosphate - reduced + Ubiquinone → Nicotinamide adenine dinucleotide phosphate + Ubiquinol | cytosol | - | WP_043371106.1 | -
SUCD4: Succinate dehyrdogenase | Flavin adenine dinucleotide reduced + Ubiquinone-8 → Flavin adenine dinucleotide oxidized + Ubiquinol-8 | cytosol | - | IYN88_RS13845 [WP_003053210_1] and WP_003053213.1 and WP_003053214.1 and WP_003053216.1 | -
SUCDi: Succinate dehydrogenase (irreversible) | Ubiquinone-8 + Succinate → Fumarate + Ubiquinol-8 | cytosol | - | IYN88_RS13845 [WP_003053210_1] and WP_003053213.1 and WP_003053214.1 and WP_003053216.1 | -
THD2: NAD(P) transhydrogenase | Nicotinamide adenine dinucleotide - reduced [cytosol] + Nicotinamide adenine dinucleotide phosphate [cytosol] + 2 H+ [extracellular space] → 2 H+ [cytosol] + Nicotinamide adenine dinucleotide [cytosol] + Nicotinamide adenine dinucleotide phosphate - reduced [cytosol] | several | 1.6.1.1 | WP_043370581.1 and WP_043375999.1 | -
THD2pp: NAD(P) transhydrogenase (periplasm) | Nicotinamide adenine dinucleotide - reduced [cytosol] + Nicotinamide adenine dinucleotide phosphate [cytosol] + 2 H+ [periplasm] → 2 H+ [cytosol] + Nicotinamide adenine dinucleotide [cytosol] + Nicotinamide adenine dinucleotide phosphate - reduced [cytosol] | several | 1.6.1.1 | WP_043370581.1 and WP_043375999.1 | -
TRDR: Thioredoxin reductase (NADPH) | H+ + Nicotinamide adenine dinucleotide phosphate - reduced + Oxidized thioredoxin → Nicotinamide adenine dinucleotide phosphate + Reduced thioredoxin | cytosol | 1.8.1.9 | WP_003058226.1 or WP_043371183.1 or WP_043372168.1 or WP_043375331.1 or WP_051962209.1 or (trxA [WP_003053480_1] and WP_003058226.1) or (WP_003058226.1 and WP_043006621.1) | -
CYO1b | 0.5 O2 + 2 Ferrocytochrome c C42H53FeN8O6S2 → H2O + 2 Ferricytochrome c | cytosol | - | (WP_003051784.1 and WP_003051788.1 and IYN88_RS10975 [WP_003051795_1] and WP_043374952.1) or (WP_003056318.1 and WP_003056321.1 and WP_003056322.1 and WP_003056324.1) | -
CYO1_KT: CYO1 KT | 2 H+ [cytosol] + Ubiquinol-8 [cytosol] + 2 Ferricytochrome c [cytosol] → Ubiquinone-8 [cytosol] + 2 H+ [periplasm] + 2 Ferrocytochrome c C42H53FeN8O6S2 [cytosol] | several | - | WP_003058566.1 and WP_003058568.1 and WP_003058571.1 | -
CYTBD2pp: Cytochrome oxidase bd (menaquinol-8: 2 protons) (periplasm) | 2 H+ [cytosol] + Menaquinol 8 [cytosol] + 0.5 O2 [cytosol] → H2O [cytosol] + Menaquinone 8 [cytosol] + 2 H+ [periplasm] | several | - | WP_019043873.1 and WP_019043874.1 | -
L_LACD3: L-Lactate dehydrogenase (menaquinone) | L-Lactate + Menaquinone 8 → Menaquinol 8 + Pyruvate | cytosol | 1.1.2.3 | WP_003058124.1 or WP_043374478.1 | -
NADH10: NADH dehydrogenase (menaquinone-8 & 0 protons) | H+ + Menaquinone 8 + Nicotinamide adenine dinucleotide - reduced → Menaquinol 8 + Nicotinamide adenine dinucleotide | cytosol | - | WP_043374021.1 or WP_043374246.1 | -
NADPHQR3: NADPH Quinone Reductase (Menaquinone-8) | H+ + Menaquinone 8 + Nicotinamide adenine dinucleotide phosphate - reduced → Menaquinol 8 + Nicotinamide adenine dinucleotide phosphate | cytosol | - | WP_043374246.1 | -
DMSOR2e: Dimethyl sulfoxide reductase (Demethylmenaquinol 8) | 2-Demethylmenaquinol 8 [cytosol] + Dimethyl sulfoxide [extracellular space] → 2-Demethylmenaquinone 8 [cytosol] + Dimethyl sulfide [extracellular space] + H2O [extracellular space] | several | - | - | -
NADH9: NADH dehydrogenase (demethylmenaquinone-8 & 0 protons) | 2-Demethylmenaquinone 8 + H+ + Nicotinamide adenine dinucleotide - reduced → 2-Demethylmenaquinol 8 + Nicotinamide adenine dinucleotide | cytosol | - | WP_043374021.1 | -